A KEGG organism pathway
Organism: Sphingobium sp. SYK-6 (Prokaryotes > Bacteria > Alphaproteobacteria > Sphingobium)
The steps and any description are KEGG's general ones. This genome's genes are matched to them by orthology.

Reaction sequence 1:
Step 1: L-Aspartate => 4-Phospho-L-aspartate. ATP + L-Aspartate <=> ADP + 4-Phospho-L-aspartate (R00480, EC 2.7.2.4). Catalysed by aspartate kinase: SLG_08080, lysC (SLG_14580).
Step 2: 4-Phospho-L-aspartate => L-Aspartate 4-semialdehyde. L-Aspartate 4-semialdehyde + Orthophosphate + NADP+ <=> 4-Phospho-L-aspartate + NADPH + H+ (R02291, EC 1.2.1.11). Catalysed by aspartate-semialdehyde dehydrogenase: SLG_05170, asd (SLG_23720).
Step 3: L-Aspartate 4-semialdehyde => (2S,4S)-4-Hydroxy-2,3,4,5-tetrahydrodipicolinate. L-Aspartate 4-semialdehyde + Pyruvate <=> (2S,4S)-4-Hydroxy-2,3,4,5-tetrahydrodipicolinate + H2O (R10147, EC 4.3.3.7). Catalysed by 4-hydroxy-tetrahydrodipicolinate synthase: dapA (SLG_15160).
Step 4: (2S,4S)-4-Hydroxy-2,3,4,5-tetrahydrodipicolinate => 2,3,4,5-Tetrahydrodipicolinate. 2,3,4,5-Tetrahydrodipicolinate + NAD+ + H2O <=> (2S,4S)-4-Hydroxy-2,3,4,5-tetrahydrodipicolinate + NADH + H+ (R04198, EC 1.17.1.8). Catalysed by 4-hydroxy-tetrahydrodipicolinate reductase: dapB (SLG_06770). Alternatively: 2,3,4,5-Tetrahydrodipicolinate + NADP+ + H2O <=> (2S,4S)-4-Hydroxy-2,3,4,5-tetrahydrodipicolinate + NADPH + H+ (R04199, EC 1.17.1.8). Catalysed by 4-hydroxy-tetrahydrodipicolinate reductase: dapB.
Step 5: 2,3,4,5-Tetrahydrodipicolinate => N-Succinyl-2-L-amino-6-oxoheptanedioate. Succinyl-CoA + 2,3,4,5-Tetrahydrodipicolinate + H2O <=> CoA + N-Succinyl-2-L-amino-6-oxoheptanedioate (R04365, EC 2.3.1.117). Catalysed by 2,3,4,5-tetrahydropyridine-2,6-dicarboxylate N-succinyltransferase: dapD (SLG_02190).
Step 6: N-Succinyl-2-L-amino-6-oxoheptanedioate <=> N-Succinyl-LL-2,6-diaminoheptanedioate. N-Succinyl-LL-2,6-diaminoheptanedioate + 2-Oxoglutarate <=> N-Succinyl-2-L-amino-6-oxoheptanedioate + L-Glutamate (R04475, EC 2.6.1.17). Catalysed by acetylornithine/N-succinyldiaminopimelate aminotransferase: argD (SLG_34390).
Step 7: N-Succinyl-LL-2,6-diaminoheptanedioate => LL-2,6-Diaminoheptanedioate. N-Succinyl-LL-2,6-diaminoheptanedioate + H2O <=> Succinate + LL-2,6-Diaminoheptanedioate (R02734, EC 3.5.1.18). Catalysed by succinyl-diaminopimelate desuccinylase: dapE (SLG_00380).
Step 8: LL-2,6-Diaminoheptanedioate <=> meso-2,6-Diaminoheptanedioate (R02735, EC 5.1.1.7). Catalysed by diaminopimelate epimerase: dapF (SLG_23450).
Step 9: meso-2,6-Diaminoheptanedioate => L-Lysine. meso-2,6-Diaminoheptanedioate <=> L-Lysine + CO2 (R00451, EC 4.1.1.20). Catalysed by diaminopimelate decarboxylase: lysA (SLG_01860), SLG_25460.

Further reactions:
* meso-2,6-Diaminoheptanedioate => UDP-N-acetylmuramoyl-L-alanyl-gamma-D-glutamyl-meso-2,6-diaminopimelate. ATP + UDP-N-acetylmuramoyl-L-alanyl-D-glutamate + meso-2,6-Diaminoheptanedioate <=> ADP + Orthophosphate + UDP-N-acetylmuramoyl-L-alanyl-gamma-D-glutamyl-meso-2,6-diaminopimelate (R02788, EC 6.3.2.13). Catalysed by UDP-N-acetylmuramoyl-L-alanyl-D-glutamate--2,6-diaminopimelate ligase: murE (SLG_05880).
* UDP-N-acetylmuramoyl-L-alanyl-gamma-D-glutamyl-meso-2,6-diaminopimelate => UDP-N-acetylmuramoyl-L-alanyl-D-glutamyl-6-carboxy-L-lysyl-D-alanyl-D-alanine. ATP + UDP-N-acetylmuramoyl-L-alanyl-gamma-D-glutamyl-meso-2,6-diaminopimelate + D-Alanyl-D-alanine <=> ADP + Orthophosphate + UDP-N-acetylmuramoyl-L-alanyl-D-glutamyl-6-carboxy-L-lysyl-D-alanyl-D-alanine (R04617, EC 6.3.2.10). Catalysed by UDP-N-acetylmuramoyl-tripeptide--D-alanyl-D-alanine ligase: murF (SLG_05890).
* L-Homoserine <=> L-Aspartate 4-semialdehyde. L-Homoserine + NAD+ <=> L-Aspartate 4-semialdehyde + NADH + H+ (R01773, EC 1.1.1.3). Catalysed by homoserine dehydrogenase: thrA (SLG_14410), SLG_15630.
* L-Homoserine <=> L-Aspartate 4-semialdehyde. L-Homoserine + NADP+ <=> L-Aspartate 4-semialdehyde + NADPH + H+ (R01775, EC 1.1.1.3). Catalysed by homoserine dehydrogenase: thrA, SLG_15630.

This pathway is Lysine biosynthesis - Sphingobium sp. SYK-6.
KEGG pathway ssy00300
Class: Metabolism > Amino acid metabolism

Modules complete in this genome:
* Lysine biosynthesis, succinyl-DAP pathway, aspartate => lysine (M00016)
